Tyrosine metabolism in Ruminococcus sp. SR1/5
Subsystem of AGORA 1.03 Ruminococcus sp. SR1/5, a genome-scale metabolic model of Ruminococcus sp. SR1/5. It holds 3 reactions and 2 genes.

1. prephenate dehydrogenase (PPND), EC 1.3.1.12
   NAD+ + Prephenate → 3-(4-hydroxyphenyl)pyruvate + CO2 + NADH  (cytosol)
   Genes: 657323.3.peg.762

2. Tyrosine Transaminase (TYRTA), EC 2.6.1.1, 2.6.1.5, 2.6.1.57
   2-Oxoglutarate + L-tyrosine ⇌ 3-(4-hydroxyphenyl)pyruvate + L-glutamate(1-)  (cytosol)
   Genes: 657323.3.peg.1938

3. PrephenateNADP+ oxidoreductase(decarboxylating) (PPND2), EC 1.3.1.13
   NADP+ + Prephenate → 3-(4-hydroxyphenyl)pyruvate + CO2 + NADPH  (cytosol)
   Genes: 657323.3.peg.762